LF_bin_16_pep (JianfengLiu1/Biohydrogen_GEMs_iMeta): Murein Biosynthesis
Organism: an organism or community that the file does not name
8 reactions and 5 genes.
The model file names no subsystems; reactions are grouped by the subsystem or pathway that their identifiers have in BiGG, VMH, KEGG or MetaCyc, so a group may be only a fragment of its pathway.

- N-Acetyl-D-mannosamine + H2O + Phosphoenolpyruvate <-> N-Acetylneuraminate + Phosphate in the cytosol. N-Acetylneuraminate pyruvate-lyase (EC 2.5.1.56), no gene assigned.
- H2O + Two linked disacharide pentapeptide and tripeptide murein units (uncrosslinked, middle of chain) -> D-Alanine + Two linked disacharide tetrapeptide and tripeptide murein units (uncrosslinked, middle of chain) in the periplasm. Murein D,D-carboxypeptidase (murein5p3p) (periplasm) (EC 3.4.16.4), encoded by LF_bin_16_GM000606.
- 2 Undecaprenyl-diphospho-N-acetylmuramoyl-(N-acetylglucosamine)-L-ala-D-glu-meso-2,6-diaminopimeloyl-D-ala-D-ala [cytosol] -> 2 H+ [cytosol] + Two linked disacharide pentapeptide murein units (uncrosslinked, middle of chain) [periplasm] + 2 Undecaprenyl diphosphate [cytosol]. Murein polymerizing transglycosylase, encoded by LF_bin_16_GM000482 or LF_bin_16_GM000662 or (LF_bin_16_GM000662 and LF_bin_16_GM000716).
- Two linked disacharide pentapeptide murein units (uncrosslinked, middle of chain) -> D-Alanine + Two disacharide linked murein units, pentapeptide crosslinked tetrapeptide (A2pm->D-ala) (middle of chain) in the periplasm. Murein crosslinking transpeptidase 1A:(A2pm->D-ala) (periplasm), encoded by LF_bin_16_GM000992.
- Two linked disacharide pentapeptide murein units (uncrosslinked, middle of chain) -> D-Alanyl-D-alanine + Two disacharide linked murein units, pentapeptide corsslinked tripeptide (A2pm->A2pm) (middle of chain) in the periplasm. Murein crosslinking transpeptidase 1B:(A2pm->A2pm) (periplasm), encoded by LF_bin_16_GM000992.
- H2O + Two linked disacharide pentapeptide murein units (uncrosslinked, middle of chain) -> D-Alanine + Two linked disacharide pentapeptide and tetrapeptide murein units (uncrosslinked, middle of chain) in the periplasm. Murein D,D-carboxypeptidase (murein5p5p) (periplasm) (EC 3.4.16.4), encoded by LF_bin_16_GM000606.
- H2O + Two linked disacharide pentapeptide and tetrapeptide murein units (uncrosslinked, middle of chain) -> D-Alanine + Two linked disacharide tetrapeptide murein units (uncrosslinked, middle of chain) in the periplasm. Murein D,D-carboxypeptidase (murein5p4p) (periplasm) (EC 3.4.16.4), encoded by LF_bin_16_GM000606.
- H2O + Two linked disacharide tetrapeptide murein units (uncrosslinked, middle of chain) -> D-Alanine + Two linked disacharide tetrapeptide and tripeptide murein units (uncrosslinked, middle of chain) in the periplasm. Murein L,D-carboxypeptidase (murein4p4p) (periplasm) (EC 3.4.17.13), no gene assigned.